One subsystem of Gut microbiome atlas model msp_0331, a genome-scale metabolic model of Oscillibacter sp. KLE 1728 & KLE 1745 & sp. PEA192 / Oscillospiraceae VE202-24 (metagenomic species pangenome msp_0331): 6 reactions.
The model file names no subsystems; reactions are grouped by the subsystem or pathway that their identifiers have in BiGG, VMH, KEGG or MetaCyc, so a group may be only a fragment of its pathway.

- H+ + H2CO3 ⇌ H2O + CO2 in the cytosol. Carbonic acid hydro-lyase (EC 4.2.1.1), no gene assigned.
- NADH + 2 H+ + Hydroxylamine → H2O + NAD + NH3 in the cytosol. Ammonia:(acceptor) oxidoreductase (EC 1.7.1.10, 1.7.99.1), no gene assigned.
- 2 H2O + R-CN ⇌ NH3 + Carboxylic acid in the cytosol. Nitrile aminohydrolase (EC 3.5.5.1, 3.5.5.2, 3.5.5.5, 3.5.5.7), no gene assigned.
- ADP + Carbamoylphosphate → ATP + H+ + Carbamate in the cytosol. ATP:carbamate phosphotransferase (EC 2.7.2.2), no gene assigned.
- 2 H2O + NH3 + 6 Cytochrome c3+ → 8 H+ + Nitrite + 6 Cytochrome c2+ in the cytosol. ammonia:ferricytochrome-c oxidoreductase (EC 1.7.2.2), no gene assigned.
- O2 + FMNH2 + Ethylnitronate → H2O + FMN + Acetaldehyde + Nitrite in the cytosol. ethylnitronate:oxygen 2-oxidoreductase (nitrite-forming) (EC 1.13.12.16), no gene assigned.

Subsystem: Nitrogen metabolism